O-glycan degradation in Pseudomonas aeruginosa PAO579
Subsystem of AGORA2 Pseudomonas aeruginosa PAO579, a genome-scale metabolic model of Pseudomonas aeruginosa PAO579, version 2.01. It holds 5 reactions and 2 genes.
Reactions are grouped by the subsystem they have in other AGORA2 strains.

1. GD1b synthase
   CMP-N-acetyl-beta-neuraminate(2-) + ganglioside GM1 ⇌ CMP + GD1b + H+  (cytoplasm)
   Genes: A161_RS48160

2. GD2 synthase
   N-Acetyl-D-galactosaminyl-1,4-beta-N-acetylneuraminyl-2,3-alpha-D- galactosyl-1,4-beta-D-glucosylceramide + CMP-N-acetyl-beta-neuraminate(2-) ⇌ CMP + GD2 + H+  (cytoplasm)
   Genes: A161_RS48160

3. GQ1 synthase
   CMP-N-acetyl-beta-neuraminate(2-) + GT1a ⇌ CMP + GQ1 + H+  (cytoplasm)
   Genes: A161_RS48160

4. GT1b synthase
   CMP-N-acetyl-beta-neuraminate(2-) + N-acetylneuraminosyl-D-galactosyl-N-acetyl-D-galactosaminyl-(N-acetylneuraminosyl)-D-galactosyl-D-glucosylceramide dianion ⇌ CMP + GT1b + H+  (cytoplasm)
   Genes: A161_RS48160

5. Sialidase, Cytosol (Neu2)
   GT1b + H2O → N-acetylneuraminate + GD1b  (cytoplasm)
   Genes: WP_003113557.1